One subsystem of AGORA2 Escherichia coli O55 H7 str 3256 97, a genome-scale metabolic model of Escherichia coli O55 H7 str 3256 97, version 2.01: 11 reactions and 12 genes.

1. Acetyl Coenzyme A C-Acetyltransferase, EC 2.3.1.9
   2 Acetyl-CoA ⇌ Acetoacetyl-CoA + CoA  (cytosol)
   Genes: (ECO7815_RS19290 or ECO7815_RS10175) or (ECO7815_RS16240 or ECO7815_RS10175 or ECO7815_RS19290)

2. anthranilate synthase, EC 4.1.3.27
   chorismate + L-glutamine → anthranilate + L-glutamate + H+ + Pyruvate  (cytosol)
   Genes: 926029.3.4507_2_5.peg or 926029.3.4508_1.peg

3. anthranilate phosphoribosyltransferase, EC 2.4.2.18
   anthranilate + 5-Phospho-alpha-D-ribose 1-diphosphate → Diphosphate + N-(5-Phospho-D-ribosyl)anthranilate  (cytosol)
   Genes: 926029.3.4507_2_5.peg

4. phosphoribosylanthranilate isomerase, EC 5.3.1.24
   N-(5-Phospho-D-ribosyl)anthranilate ⇌ 1-(2-Carboxyphenylamino)-1-deoxy-D-ribulose 5-phosphate  (cytosol)
   Genes: 926029.3.4506_9_6.peg

5. indole-3-glycerol-phosphate synthase, EC 4.1.1.48
   1-(2-Carboxyphenylamino)-1-deoxy-D-ribulose 5-phosphate + H+ → C-(3-Indolyl)-glycerol 3-phosphate + CO2 + H2O  (cytosol)
   Genes: 926029.3.4506_9_6.peg

6. tryptophan synthase (indoleglycerol phosphate), EC 4.2.1.20
   C-(3-Indolyl)-glycerol 3-phosphate + L-serine → Glyceraldehyde 3-phosphate + H2O + L-tryptophan  (cytosol)
   Genes: 926029.3.4504_10.peg or 926029.3.4505_11.peg

7. (1S,2R)-1-C-(indol-3-yl)glycerol 3-phosphate, EC 4.2.1.20
   C-(3-Indolyl)-glycerol 3-phosphate ⇌ Glyceraldehyde 3-phosphate + Indole  (cytosol)
   Genes: ECO7815_RS02295 and ECO7815_RS02300

8. tryptophan synthase (indole), EC 4.2.1.122, 4.2.1.20
   Indole + L-serine → H2O + L-tryptophan  (cytosol)
   Genes: ECO7815_RS02300 and ECO7815_RS02295

9. Tryptophan 2-monooxygenase, EC 1.13.12.3
   O2 + L-tryptophan → CO2 + H2O + Indole-3-acetamide  (cytosol)

10. Tryptophanase (L-tryptophan) irreversible
   H2O + L-tryptophan → Indole + Ammonium + Pyruvate  (cytosol)

11. anthranilate synthase 2, EC 4.1.3.27
   chorismate + Ammonium → anthranilate + H2O + H+ + Pyruvate  (cytosol)
   Genes: ECO7815_RS02285 and ECO7815_RS02280

Genes: ECO7815_RS19290, ECO7815_RS10175, ECO7815_RS16240, 926029.3.4507_2_5.peg, 926029.3.4508_1.peg, ECO7815_RS02285, ECO7815_RS02280, 926029.3.4506_9_6.peg, 926029.3.4504_10.peg, 926029.3.4505_11.peg, ECO7815_RS02300, ECO7815_RS02295

Subsystem: Tryptophan metabolism